De Novo Triacylglycerol Biosynthesis TG(19:0/22:0/i-20:0) (SMP0108964, PW110007)

Organism: Bos taurus
Category: Metabolic
Propagated by homology from PW034345

Summary
A triglyceride (TG, triacylglycerol, TAG, or triacylglyceride) is an ester derived from glycerol and three fatty acids. Triglycerides are the main constituents of body fat in humans and other animals, as well as vegetable fat. They are also present in the blood to enable the bidirectional transference of adipose fat and blood glucose from the liver, and are a major component of human skin oils (Wikipedia). De novo biosynthesis of triglycerides is also known as the phosphatidic acid pathway, and it is mainly associated with the liver and adipose tissue. All membrane-localized enzymes are coloured dark green in the image. First, dihydroxyacetone phosphate (or glycerone phosphate) from glycolysis is used by the cytosolic enzyme glycerol-3-phosphate dehydrogenase [NAD(+)] to synthesize sn-glycerol 3-phosphate. Second, the mitochondrial outer membrane enzyme glycerol-3-phosphate acyltransferase esterifies an acyl-group to the sn-1 position of sn-glycerol 3-phosphate to form 1-acyl-sn-glycerol 3-phosphate (lysophosphatidic acid or LPA). The next three steps are localized to the endoplasmic reticulum membrane. The enzyme 1-acyl-sn-glycerol-3-phosphate acyltransferase converts LPA into phosphatidic acid (1,2-diacyl-sn-glycerol 3-phosphate) by esterifying an acyl-group to the sn-2 position of the glycerol backbone. Next, magnesium-dependent phosphatidate phosphatase catalyzes the conversion of phosphatidic acid into diacylglycerol. Last, the enzyme diacylglycerol O-acyltransferase synthesizes triacylglycerol from diacylglycerol and a fatty acyl-CoA.

Proteins
Glycerol-3-phosphate dehydrogenase [NAD(+)], cytoplasmic (GPD1, Q5EA88); Dihydroxyacetone phosphate acyltransferase (GNPAT, A4IF87); Lipin 1 (LPIN1, E1BPE8); Diacylglycerol O-acyltransferase 1 (DGAT1, Q8MK44); 1-acyl-sn-glycerol-3-phosphate acyltransferase alpha (AGPAT1, Q95JH2)

Metabolites
Coenzyme A; DG(19:0/22:0/0:0); Dihydroxyacetone phosphate; Docosanoyl-CoA; Glycerol 3-phosphate; Hydrogen Ion; Isoeicosanoyl-CoA; LPA(19:0/0:0); NAD; NADH; Nonadecanoyl-CoA; PA(19:0/22:0); Phosphate; TG(19:0/22:0/i-20:0); Water

Reactions
1. NADH + Dihydroxyacetone phosphate + Hydrogen Ion => NAD + Glycerol 3-phosphate; enzyme: Glycerol-3-phosphate dehydrogenase [NAD(+)], cytoplasmic (GPD1)
2. Nonadecanoyl-CoA + Glycerol 3-phosphate => Coenzyme A + LPA(19:0/0:0); enzyme: Dihydroxyacetone phosphate acyltransferase (GNPAT)
3. Transport: LPA(19:0/0:0) [Mitochondrial Outer Membrane] => LPA(19:0/0:0) [Endoplasmic Reticulum Membrane]
4. Docosanoyl-CoA + LPA(19:0/0:0) => Coenzyme A + PA(19:0/22:0); enzyme: 1-acyl-sn-glycerol-3-phosphate acyltransferase alpha (AGPAT1)
5. PA(19:0/22:0) + Water => Phosphate + DG(19:0/22:0/0:0); enzyme: Lipin 1 (LPIN1)
6. Isoeicosanoyl-CoA + DG(19:0/22:0/0:0) => Coenzyme A + TG(19:0/22:0/i-20:0); enzyme: Diacylglycerol O-acyltransferase 1 (DGAT1)

Linked pathways
Glycolysis via Dihydroxyacetone phosphate

References
PMID 8944226